# Biosynthesis of cofactors - Mycolicibacterium neoaurum NRRL B-3805 (part 2 of 2)
KEGG pathway myn01240
Organism: Mycolicibacterium neoaurum NRRL B-3805 (Prokaryotes > Bacteria > Actinomycetota > Mycolicibacterium)
Projected from a reference pathway through KEGG orthologs, so not all of it need apply to this organism.

## Menaquinone biosynthesis, chorismate (+ polyprenyl-PP) => menaquinol (module M00116, partly present)
9. Demethylmenaquinol => Menaquinol. Demethylmenaquinol + S-Adenosyl-L-methionine <=> Menaquinol + S-Adenosyl-L-homocysteine (R09736, EC 2.1.1.163). Catalysed by demethylmenaquinone methyltransferase / 2-methoxy-6-polyprenyl-1,4-benzoquinol methylase: MyAD_05875.

## Tetrahydrofolate biosynthesis, mediated by ribA and trpF, GTP => THF (module M00840, partly present)
1. GTP => 2,5-Diamino-6-(5-phospho-D-ribosylamino)pyrimidin-4(3H)-one. Reaction R00425 (MyAD_12895), as in step 1 of module M00125.
2. 2,5-Diamino-6-(5-phospho-D-ribosylamino)pyrimidin-4(3H)-one => Dihydroneopterin phosphate. Reaction R11072. No gene is listed for this step.
3. Dihydroneopterin phosphate => 7,8-Dihydroneopterin. Reaction R04621. No gene is listed for this step.
4. 7,8-Dihydroneopterin => 6-(Hydroxymethyl)-7,8-dihydropterin. 7,8-Dihydroneopterin <=> Glycolaldehyde + 6-(Hydroxymethyl)-7,8-dihydropterin (R03504, EC 4.1.2.25). Catalysed by 7,8-dihydroneopterin aldolase/epimerase/oxygenase: MyAD_24545.
5. 6-(Hydroxymethyl)-7,8-dihydropterin => 6-Hydroxymethyl-7,8-dihydropterin diphosphate. ATP + 6-(Hydroxymethyl)-7,8-dihydropterin <=> AMP + 6-Hydroxymethyl-7,8-dihydropterin diphosphate (R03503, EC 2.7.6.3). Catalysed by 2-amino-4-hydroxy-6-hydroxymethyldihydropteridine diphosphokinase: MyAD_24540.
6. From the product of step 4: 6-(Hydroxymethyl)-7,8-dihydropterin => Dihydropteroate. 6-(Hydroxymethyl)-7,8-dihydropterin + 4-Aminobenzoate <=> Dihydropteroate + H2O (R03066, EC 2.5.1.15). Catalysed by dihydropteroate synthase: MyAD_03855, MyAD_20415, MyAD_24550.
7. From the product of step 5: 6-Hydroxymethyl-7,8-dihydropterin diphosphate => Dihydropteroate. 6-Hydroxymethyl-7,8-dihydropterin diphosphate + 4-Aminobenzoate <=> Diphosphate + Dihydropteroate (R03067, EC 2.5.1.15). Catalysed by dihydropteroate synthase: MyAD_03855, MyAD_20415, MyAD_24550.
8. Dihydropteroate => Dihydrofolate. ATP + Dihydropteroate + L-Glutamate <=> ADP + Orthophosphate + Dihydrofolate (R02237, EC 6.3.2.12, 6.3.2.17). Catalysed by dihydrofolate synthase / folylpolyglutamate synthase: MyAD_18815.
9. Dihydrofolate <=> Tetrahydrofolate. Tetrahydrofolate + NAD+ <=> Dihydrofolate + NADH + H+ (R00936, EC 1.5.1.3). Catalysed by dihydrofolate reductase: MyAD_11475. Alternatively: Tetrahydrofolate + NADP+ <=> Dihydrofolate + NADPH + H+ (R00939, EC 1.5.1.3). Catalysed by dihydrofolate reductase: MyAD_11475.

## De novo pyrimidine biosynthesis, glutamine (+ PRPP) => UMP (module M00051, partly present)
1. L-Glutamine => Carbamoyl phosphate. 2 ATP + L-Glutamine + HCO3- + H2O <=> 2 ADP + Orthophosphate + L-Glutamate + Carbamoyl phosphate (R00575, EC 6.3.5.5). Catalysed by carbamoyl-phosphate synthase large subunit: carB (MyAD_12715); carbamoyl-phosphate synthase small subunit: MyAD_12710.
2. Carbamoyl phosphate => N-Carbamoyl-L-aspartate. Carbamoyl phosphate + L-Aspartate <=> Orthophosphate + N-Carbamoyl-L-aspartate (R01397, EC 2.1.3.2). Catalysed by aspartate carbamoyltransferase catalytic subunit: MyAD_12695.
3. N-Carbamoyl-L-aspartate => (S)-Dihydroorotate. (S)-Dihydroorotate + H2O <=> N-Carbamoyl-L-aspartate (R01993, EC 3.5.2.3). Catalysed by dihydroorotase: pyrC (MyAD_12700).
4. (S)-Dihydroorotate => Orotate. (S)-Dihydroorotate + Quinone <=> Orotate + Hydroquinone (R01868, EC 1.3.5.2). Catalysed by dihydroorotate dehydrogenase: MyAD_13820.
5. Orotate + 5-Phospho-alpha-D-ribose 1-diphosphate => Orotidine 5'-phosphate. Orotidine 5'-phosphate + Diphosphate <=> Orotate + 5-Phospho-alpha-D-ribose 1-diphosphate (R01870, EC 2.4.2.10). Catalysed by orotate phosphoribosyltransferase: MyAD_00810.
6. Orotidine 5'-phosphate => UMP. Orotidine 5'-phosphate <=> UMP + CO2 (R00965, EC 4.1.1.23). Catalysed by orotidine-5'-phosphate decarboxylase: MyAD_12720.

## Thiamine biosynthesis, prokaryotes, AIR (+ DXP/glycine) => TMP/TPP (module M00895, partly present)
1. Sulfur-carrier protein => Adenylyl-[sulfur-carrier protein]. Reaction R07459. No gene is listed for this step.
2. Adenylyl-[sulfur-carrier protein] => Thiocarboxy-[sulfur-carrier protein]. Reaction R07461. No gene is listed for this step.
3. New starting compound: Glycine => Iminoglycine. Glycine + Oxygen <=> Iminoglycine + Hydrogen peroxide (R07463, EC 1.4.3.19). Catalysed by glycine oxidase: MyAD_04695.
4. 1-Deoxy-D-xylulose 5-phosphate + Iminoglycine + Thiocarboxy-[sulfur-carrier protein] => 2-[(2R,5Z)-2-Carboxy-4-methylthiazol-5(2H)-ylidene]ethyl phosphate. 1-Deoxy-D-xylulose 5-phosphate + Iminoglycine + Thiocarboxy-[sulfur-carrier protein] <=> 2-[(2R,5Z)-2-Carboxy-4-methylthiazol-5(2H)-ylidene]ethyl phosphate + Sulfur-carrier protein + 2 H2O (R10247, EC 2.8.1.10). Catalysed by thiazole synthase: thiG (MyAD_04705).
5. 2-[(2R,5Z)-2-Carboxy-4-methylthiazol-5(2H)-ylidene]ethyl phosphate => 2-(2-Carboxy-4-methylthiazol-5-yl)ethyl phosphate. Reaction R09977. No gene is listed for this step.
6. New starting compound: Aminoimidazole ribotide => 4-Amino-2-methyl-5-(phosphooxymethyl)pyrimidine. Aminoimidazole ribotide + S-Adenosyl-L-methionine <=> 4-Amino-2-methyl-5-(phosphooxymethyl)pyrimidine + 5'-Deoxyadenosine + L-Methionine + Formate + CO (R03472, EC 4.1.99.17). Catalysed by phosphomethylpyrimidine synthase: MyAD_04800.
7. 4-Amino-2-methyl-5-(phosphooxymethyl)pyrimidine => 4-Amino-5-hydroxymethyl-2-methylpyrimidine diphosphate. ATP + 4-Amino-2-methyl-5-(phosphooxymethyl)pyrimidine <=> ADP + 4-Amino-5-hydroxymethyl-2-methylpyrimidine diphosphate (R04509, EC 2.7.4.7). Catalysed by hydroxymethylpyrimidine/phosphomethylpyrimidine kinase: MyAD_04795, MyAD_14785.
8. 4-Amino-5-hydroxymethyl-2-methylpyrimidine diphosphate + 2-(2-Carboxy-4-methylthiazol-5-yl)ethyl phosphate => Thiamin monophosphate. 4-Amino-5-hydroxymethyl-2-methylpyrimidine diphosphate + 2-(2-Carboxy-4-methylthiazol-5-yl)ethyl phosphate <=> Thiamin monophosphate + Diphosphate + CO2 (R10712, EC 2.5.1.3). Catalysed by thiamine-phosphate pyrophosphorylase: MyAD_04690.
9. Thiamin monophosphate => Thiamin diphosphate. ATP + Thiamin monophosphate <=> ADP + Thiamin diphosphate (R00617, EC 2.7.4.16). Catalysed by thiamine-monophosphate kinase: MyAD_10545.

## Pantothenate biosynthesis, valine/L-aspartate => pantothenate (module M00119, partly present)
1. L-Valine <=> 3-Methyl-2-oxobutanoic acid. L-Valine + 2-Oxoglutarate <=> 3-Methyl-2-oxobutanoic acid + L-Glutamate (R01214, EC 2.6.1.42). Catalysed by branched-chain amino acid aminotransferase: MyAD_04595, MyAD_17690.
2. 3-Methyl-2-oxobutanoic acid => 2-Dehydropantoate. 5,10-Methylenetetrahydrofolate + 3-Methyl-2-oxobutanoic acid + H2O <=> Tetrahydrofolate + 2-Dehydropantoate (R01226, EC 2.1.2.11). Catalysed by 3-methyl-2-oxobutanoate hydroxymethyltransferase: MyAD_17805.
3. 2-Dehydropantoate => (R)-Pantoate. Reaction R02472. No gene is listed for this step.
4. New starting compound: L-Aspartate => beta-Alanine. L-Aspartate <=> beta-Alanine + CO2 (R00489, EC 4.1.1.11). Catalysed by aspartate 1-decarboxylase: MyAD_09825, MyAD_24515.
5. (R)-Pantoate + beta-Alanine => Pantothenate. ATP + (R)-Pantoate + beta-Alanine <=> AMP + Diphosphate + Pantothenate (R02473, EC 6.3.2.1). Catalysed by pantoate--beta-alanine ligase: MyAD_24520.

## Molybdenum cofactor biosynthesis, GTP => molybdenum cofactor (module M00880, partly present)
1. GTP => (8S)-3',8-Cyclo-7,8-dihydroguanosine 5'-triphosphate. GTP + S-Adenosyl-L-methionine + Reduced acceptor <=> (8S)-3',8-Cyclo-7,8-dihydroguanosine 5'-triphosphate + 5'-Deoxyadenosine + L-Methionine + Acceptor (R09394, EC 4.1.99.22). Catalysed by GTP 3',8-cyclase: MyAD_22765.
2. (8S)-3',8-Cyclo-7,8-dihydroguanosine 5'-triphosphate => Precursor Z. (8S)-3',8-Cyclo-7,8-dihydroguanosine 5'-triphosphate + H2O <=> Precursor Z + Diphosphate (R11372, EC 4.6.1.17). Catalysed by cyclic pyranopterin monophosphate synthase: MyAD_22790.
3. Precursor Z => Molybdopterin. Precursor Z + 2 Thiocarboxy-[sulfur-carrier protein] <=> Molybdopterin + 2 Sulfur-carrier protein (R09395, EC 2.8.1.12). Catalysed by molybdopterin synthase catalytic subunit: MyAD_22780.
4. Molybdopterin => Adenylated molybdopterin. Reaction R09726. No gene is listed for this step.
5. Adenylated molybdopterin => Molybdoenzyme molybdenum cofactor. Adenylated molybdopterin + Molybdate <=> Molybdoenzyme molybdenum cofactor + AMP + H2O (R09735, EC 2.10.1.1). Catalysed by molybdopterin molybdotransferase: MyAD_04985, MyAD_21925.

## C1-unit interconversion, prokaryotes (module M00140, partly present)
1. Tetrahydrofolate => 5,10-Methylenetetrahydrofolate. 5,10-Methylenetetrahydrofolate + Glycine + H2O <=> Tetrahydrofolate + L-Serine (R00945, EC 2.1.2.1). Catalysed by glycine hydroxymethyltransferase: MyAD_21065.
2. 5,10-Methylenetetrahydrofolate <=> 5,10-Methenyltetrahydrofolate. 5,10-Methylenetetrahydrofolate + NADP+ <=> 5,10-Methenyltetrahydrofolate + NADPH (R01220, EC 1.5.1.5). Catalysed by methylenetetrahydrofolate dehydrogenase (NADP+) / methenyltetrahydrofolate cyclohydrolase: MyAD_07690.
3. 5,10-Methenyltetrahydrofolate <=> 10-Formyltetrahydrofolate. 5,10-Methenyltetrahydrofolate + H2O <=> 10-Formyltetrahydrofolate + H+ (R01655, EC 3.5.4.9). Catalysed by methylenetetrahydrofolate dehydrogenase (NADP+) / methenyltetrahydrofolate cyclohydrolase: MyAD_07690.
4. 10-Formyltetrahydrofolate => Tetrahydrofolate. Reaction R00943. No gene is listed for this step.

## Further reactions
Cobalt-sirohydrochlorin => Cobalt-factor III. Cobalt-sirohydrochlorin + S-Adenosyl-L-methionine <=> Cobalt-factor III + S-Adenosyl-L-homocysteine (R05808, EC 2.1.1.151). Catalysed by precorrin-2 C20-methyltransferase / precorrin-3B C17-methyltransferase: MyAD_14135.
Cobalt-precorrin 4 => Cobalt-precorrin 5A. Cobalt-precorrin 4 + S-Adenosyl-L-methionine <=> Cobalt-precorrin 5A + S-Adenosyl-L-homocysteine (R05810, EC 2.1.1.271). Catalysed by precorrin-4/cobalt-precorrin-4 C11-methyltransferase: MyAD_14120.
Cobalt-precorrin 6 => Cobalt-dihydro-precorrin 6. Cobalt-precorrin 6 + NADH + H+ <=> Cobalt-dihydro-precorrin 6 + NAD+ (R05812, EC 1.3.1.106). Catalysed by precorrin-6A/cobalt-precorrin-6A reductase: MyAD_14125.
Cobalt-dihydro-precorrin 6 => Cobalt-precorrin 7. Cobalt-dihydro-precorrin 6 + S-Adenosyl-L-methionine <=> Cobalt-precorrin 7 + S-Adenosyl-L-homocysteine + CO2 (R07774, EC 2.1.1.196). Catalysed by precorrin-6B C5,15-methyltransferase / cobalt-precorrin-6B C5,C15-methyltransferase: MyAD_14115.
Cobalt-precorrin 7 => Cobalt-precorrin 8. Cobalt-precorrin 7 + S-Adenosyl-L-methionine <=> Cobalt-precorrin 8 + S-Adenosyl-L-homocysteine (R07775, EC 2.1.1.289). Catalysed by precorrin-6B C5,15-methyltransferase / cobalt-precorrin-6B C5,C15-methyltransferase: MyAD_14115.
Cobalt-precorrin 8 <=> Cobyrinate (R05814, EC 5.4.99.60). Catalysed by precorrin-8X/cobalt-precorrin-8 methylmutase: MyAD_14140.
Cobyrinate => Cob(II)yrinate a,c diamide. Cobyrinate + 2 L-Glutamine + 2 ATP + 2 H2O <=> Cob(II)yrinate a,c diamide + 2 L-Glutamate + 2 ADP + 2 Orthophosphate (R05815, EC 6.3.5.11). Catalysed by cobyrinic acid a,c-diamide synthase: MyAD_11195.
3-Ketoglutaryl-[acp] methyl ester => 3-Hydroxyglutaryl-[acp] methyl ester. 3-Ketoglutaryl-[acp] methyl ester + NADPH + H+ <=> 3-Hydroxyglutaryl-[acp] methyl ester + NADP+ (R10116, EC 1.1.1.100). Catalysed by 3-oxoacyl-[acyl-carrier protein] reductase: fabG (MyAD_02950), MyAD_03285, MyAD_04640, MyAD_09905, MyAD_11625, MyAD_16220, MyAD_16510, MyAD_21020.
3-Ketopimeloyl-[acp] methyl ester => 3-Hydroxypimeloyl-[acp] methyl ester. 3-Ketopimeloyl-[acp] methyl ester + NADPH + H+ <=> 3-Hydroxypimeloyl-[acp] methyl ester + NADP+ (R10120, EC 1.1.1.100). Catalysed by 3-oxoacyl-[acyl-carrier protein] reductase: fabG, MyAD_03285, MyAD_04640, MyAD_09905, MyAD_11625, MyAD_16220, MyAD_16510, MyAD_21020.
2-Methoxy-6-all-trans-polyprenyl-1,4-benzoquinol => 5-Methoxy-2-methyl-3-(all-trans-polyprenyl)benzene-1,4-diol. S-Adenosyl-L-methionine + 2-Methoxy-6-all-trans-polyprenyl-1,4-benzoquinol <=> S-Adenosyl-L-homocysteine + 5-Methoxy-2-methyl-3-(all-trans-polyprenyl)benzene-1,4-diol (R09737, EC 2.1.1.201). Catalysed by demethylmenaquinone methyltransferase / 2-methoxy-6-polyprenyl-1,4-benzoquinol methylase: MyAD_05875.
D-Fructose 6-phosphate => D-Mannose 6-phosphate. D-Mannose 6-phosphate <=> D-Fructose 6-phosphate (R00772, EC 5.3.1.8). Catalysed by mannose-6-phosphate isomerase: MyAD_08310.
D-Mannose 1-phosphate => GDP-mannose. GTP + D-Mannose 1-phosphate <=> Diphosphate + GDP-mannose (R00885, EC 2.7.7.13). Catalysed by mannose-1-phosphate guanylyltransferase: MyAD_08265.
D-Glucose 1-phosphate => UDP-glucose. UTP + D-Glucose 1-phosphate <=> Diphosphate + UDP-glucose (R00289, EC 2.7.7.9). Catalysed by UTP--glucose-1-phosphate uridylyltransferase: MyAD_21930.
UDP-glucose => UDP-glucuronate. UDP-glucose + H2O + 2 NAD+ <=> UDP-glucuronate + 2 NADH + 2 H+ (R00286, EC 1.1.1.22). Catalysed by UDPglucose 6-dehydrogenase: MyAD_13395, MyAD_23870.
2-Oxo-3-hydroxy-4-phosphobutanoate <=> O-Phospho-4-hydroxy-L-threonine. O-Phospho-4-hydroxy-L-threonine + 2-Oxoglutarate <=> 2-Oxo-3-hydroxy-4-phosphobutanoate + L-Glutamate (R05085, EC 2.6.1.52). Catalysed by phosphoserine aminotransferase: MyAD_22675.
Pyridoxine phosphate => Pyridoxal phosphate. Pyridoxine phosphate + Oxygen <=> Hydrogen peroxide + Pyridoxal phosphate (R00278, EC 1.4.3.5). Catalysed by pyridoxamine 5'-phosphate oxidase: MyAD_22635.
(2S)-2-Phospholactate => (2S)-Lactyl-2-diphospho-5'-guanosine. (2S)-2-Phospholactate + GTP <=> (2S)-Lactyl-2-diphospho-5'-guanosine + Diphosphate (R09397, EC 2.7.7.68). Catalysed by 2-phospho-L-lactate/phosphoenolpyruvate guanylyltransferase: MyAD_10515.
(2S)-Lactyl-2-diphospho-5'-guanosine + 7,8-Didemethyl-8-hydroxy-5-deazariboflavin => Coenzyme F420-0. 7,8-Didemethyl-8-hydroxy-5-deazariboflavin + (2S)-Lactyl-2-diphospho-5'-guanosine <=> Coenzyme F420-0 + GMP (R09398, EC 2.7.8.28). Catalysed by LPPG:FO 2-phospho-L-lactate transferase: MyAD_08280.
3-Aminopropanal => beta-Alanine. 3-Aminopropanal + NAD+ + H2O <=> beta-Alanine + NADH + H+ (R00904, EC 1.2.1.3). Catalysed by aldehyde dehydrogenase (NAD+): MyAD_01765, MyAD_02855, MyAD_04755, MyAD_13535, MyAD_15390, MyAD_16075, MyAD_23385.
8-Amino-7-(carboxyamino)nonanoate => Dethiobiotin. 8-Amino-7-(carboxyamino)nonanoate + ATP <=> Dethiobiotin + ADP + Orthophosphate (R12934, EC 6.3.3.3). Catalysed by dethiobiotin synthetase: MyAD_13480.
L-Glutamate => gamma-L-Glutamyl-L-cysteine. ATP + L-Glutamate + L-Cysteine <=> ADP + Orthophosphate + gamma-L-Glutamyl-L-cysteine (R00894, EC 6.3.2.2). Catalysed by glutamate---cysteine ligase: MyAD_25110.
D-Ribose 5-phosphate + D-Glyceraldehyde 3-phosphate + L-Glutamine => Pyridoxal phosphate. D-Ribose 5-phosphate + D-Glyceraldehyde 3-phosphate + L-Glutamine <=> Pyridoxal phosphate + L-Glutamate + 3 H2O + Orthophosphate (R10089, EC 4.3.3.6). Catalysed by pyridoxal 5'-phosphate synthase pdxS subunit: MyAD_12250, MyAD_16490; pyridoxal 5'-phosphate synthase pdxT subunit: MyAD_12260.
Chorismate => 4-Amino-4-deoxychorismate. Chorismate + L-Glutamine <=> 4-Amino-4-deoxychorismate + L-Glutamate (R01716, EC 2.6.1.85). Catalysed by para-aminobenzoate synthetase component II: MyAD_02035; para-aminobenzoate synthetase component I: MyAD_21775.
4-Amino-4-deoxychorismate => 4-Aminobenzoate. 4-Amino-4-deoxychorismate <=> 4-Aminobenzoate + Pyruvate (R05553, EC 4.1.3.38). Catalysed by 4-amino-4-deoxychorismate lyase: MyAD_23165.
Phylloquinone => Phylloquinol. Phylloquinone + NADH + H+ <=> Phylloquinol + NAD+ (R03816, EC 1.6.5.2). Catalysed by NAD(P)H dehydrogenase (quinone): MyAD_13940.
Heme => Heme O. Heme + H2O + trans,trans-Farnesyl diphosphate <=> Heme O + Diphosphate (R07411, EC 2.5.1.141). Catalysed by heme o synthase: MyAD_13025.
Heme O => Heme A. Heme O + H2O + 2 Acceptor <=> Heme A + 2 Reduced acceptor (R07412, EC 1.17.99.9). Catalysed by heme a synthase: MyAD_13100.
GTP => 7,8-Dihydroneopterin 3'-triphosphate. GTP + H2O <=> 7,8-Dihydroneopterin 3'-triphosphate + Formate (R00424, EC 3.5.4.16). Catalysed by GTP cyclohydrolase IA: MyAD_24555.
4-Methyl-5-(2-phosphooxyethyl)thiazole + 4-Amino-5-hydroxymethyl-2-methylpyrimidine diphosphate => Thiamin monophosphate. 4-Amino-5-hydroxymethyl-2-methylpyrimidine diphosphate + 4-Methyl-5-(2-phosphooxyethyl)thiazole <=> Diphosphate + Thiamin monophosphate (R03223, EC 2.5.1.3). Catalysed by thiamine-phosphate pyrophosphorylase: MyAD_04690.
Menaquinone => Menaquinol. Menaquinone + H+ + NADH <=> Menaquinol + NAD+ (R02964, EC 1.6.5.2). Catalysed by NAD(P)H dehydrogenase (quinone): MyAD_13940.
NAD+ => NADP+. ATP + NAD+ <=> ADP + NADP+ (R00104, EC 2.7.1.23). Catalysed by NAD+ kinase: ppnK (MyAD_16780).
Dihydrofolate <=> Folate. Dihydrofolate + NAD+ <=> Folate + NADH + H+ (R02235, EC 1.5.1.3). Catalysed by dihydrofolate reductase: MyAD_11475.
Folate => Tetrahydrofolate. Tetrahydrofolate + 2 NAD+ <=> Folate + 2 NADH + 2 H+ (R00937, EC 1.5.1.3). Catalysed by dihydrofolate reductase: MyAD_11475.
Tetrahydrofolate <=> THF-L-glutamate. ATP + Tetrahydrofolate + L-Glutamate <=> ADP + Orthophosphate + THF-L-glutamate (R00942, EC 6.3.2.17). Catalysed by dihydrofolate synthase / folylpolyglutamate synthase: MyAD_18815.
Folate => Tetrahydrofolate. Tetrahydrofolate + 2 NADP+ <=> Folate + 2 NADPH + 2 H+ (R00940, EC 1.5.1.3). Catalysed by dihydrofolate reductase: MyAD_11475.
Dihydrofolate <=> Folate. Dihydrofolate + NADP+ <=> Folate + NADPH + H+ (R02236, EC 1.5.1.3). Catalysed by dihydrofolate reductase: MyAD_11475.
Thiamine => 5-(2-Hydroxyethyl)-4-methylthiazole + 4-Amino-5-hydroxymethyl-2-methylpyrimidine. Thiamine + H2O <=> 4-Amino-5-hydroxymethyl-2-methylpyrimidine + 5-(2-Hydroxyethyl)-4-methylthiazole + H+ (R02133, EC 3.5.99.2). Catalysed by thiaminase (transcriptional activator TenA): MyAD_03470.
4-Amino-5-hydroxymethyl-2-methylpyrimidine => 4-Amino-2-methyl-5-(phosphooxymethyl)pyrimidine. ATP + 4-Amino-5-hydroxymethyl-2-methylpyrimidine <=> ADP + 4-Amino-2-methyl-5-(phosphooxymethyl)pyrimidine (R03471, EC 2.7.1.49). Catalysed by hydroxymethylpyrimidine/phosphomethylpyrimidine kinase: MyAD_04795, MyAD_14785.
Enzyme N6-(dihydrolipoyl)lysine <=> Enzyme N6-(lipoyl)lysine. Enzyme N6-(dihydrolipoyl)lysine + NAD+ <=> Enzyme N6-(lipoyl)lysine + NADH + H+ (R07618, EC 1.8.1.4). Catalysed by dihydrolipoyl dehydrogenase: MyAD_05160.
L-Methionine => S-Adenosyl-L-methionine. Orthophosphate + Diphosphate + S-Adenosyl-L-methionine <=> ATP + L-Methionine + H2O (R00177, EC 2.5.1.6). Catalysed by S-adenosylmethionine synthetase: MyAD_12745.
Nicotinamide => Nicotinate. Nicotinamide + H2O <=> Nicotinate + Ammonia (R01268, EC 3.5.1.19). Catalysed by nicotinamidase/pyrazinamidase: MyAD_00770.
Nicotinate => Nicotinate D-ribonucleotide. Nicotinate D-ribonucleotide + Diphosphate + ADP + Orthophosphate <=> Nicotinate + 5-Phospho-alpha-D-ribose 1-diphosphate + ATP + H2O + H+ (R01724, EC 6.3.4.21). Catalysed by nicotinate phosphoribosyltransferase: MyAD_19670.
Cob(I)alamin => Cobamide coenzyme. ATP + Cob(I)alamin <=> Triphosphate + Cobamide coenzyme (R01492, EC 2.5.1.17). Catalysed by cob(I)alamin adenosyltransferase: MyAD_07070, MyAD_19790; cob(I)alamin adenosyltransferase: MyAD_11190.
L-Cysteine => [Enzyme]-S-sulfanylcysteine. [Enzyme]-cysteine + L-Cysteine <=> [Enzyme]-S-sulfanylcysteine + L-Alanine (R07460, EC 2.8.1.7). Catalysed by cysteine desulfurase: MyAD_10280.
Reduced FMN => Dimethylbenzimidazole. Reduced FMN + Oxygen <=> Dimethylbenzimidazole + D-Erythrose 4-phosphate + H2O (R09083, EC 1.13.11.79). Catalysed by 5,6-dimethylbenzimidazole synthase: MyAD_24360.
7,8-Dihydrobiopterin => Tetrahydrobiopterin. Tetrahydrobiopterin + NADP+ <=> 7,8-Dihydrobiopterin + NADPH + H+ (R11765, EC 1.5.1.3). Catalysed by dihydrofolate reductase: MyAD_11475.
THF-polyglutamate <=> THF-polyglutamate. ATP + THF-polyglutamate(n) + L-Glutamate <=> ADP + Orthophosphate + THF-polyglutamate(n+1) (R04241, EC 6.3.2.17). Catalysed by dihydrofolate synthase / folylpolyglutamate synthase: MyAD_18815.

## Modules complete in this genome
Adenine ribonucleotide biosynthesis, IMP => ADP,ATP (M00049)
Pyrimidine ribonucleotide biosynthesis, UMP => UDP/UTP,CDP/CTP (M00052)
NAD biosynthesis, aspartate => quinolinate => NAD (M00115)
Coenzyme A biosynthesis, pantothenate => CoA (M00120)
Cobalamin biosynthesis, cobyrinate a,c-diamide => cobalamin (M00122)
Biotin biosynthesis, pimeloyl-ACP/CoA => biotin (M00123)
Siroheme biosynthesis, glutamyl-tRNA => siroheme (M00846)
Lipoic acid biosynthesis, plants and bacteria, octanoyl-ACP => dihydrolipoyl-E2/H (M00881)
Heme biosynthesis, bacteria, glutamyl-tRNA => coproporphyrin III => heme (M00926)
Pyridoxal phosphate biosynthesis, R5P + glyceraldehyde-3P + glutamine => pyridoxal-P (M00916)
